AGORA 1.03 Achromobacter xylosoxidans NBRC 15126 = ATCC 27061: genome-scale metabolic model of Achromobacter xylosoxidans NBRC 15126 = ATCC 27061
AGORA reconstructs the metabolism of human gut microbes semi-automatically (Magnusdottir et al. 2017, PMID 27893703).

The model has 1674 reactions, 1369 metabolites and 1379 genes. Metabolites by compartment: cytosol 1205, extracellular space 164.

Subsystems (reactions, genes):
- Glycerophospholipid metabolism: 225, 29
- Transport, extracellular: 188, 285
- Fatty acid synthesis: 177, 88
- Exchange/demand reaction: 173, 113
- Nucleotide interconversion: 65, 43
- Cell wall biosynthesis: 47, 28
- Valine, leucine, and isoleucine metabolism: 45, 73
- Arginine and proline metabolism: 33, 51
- Lipopolysaccharide biosynthesis: 30, 18
- Methionine and cysteine metabolism: 24, 34
- Glycolysis/gluconeogenesis: 24, 44
- Folate metabolism: 24, 18
- NAD metabolism: 23, 16
- Citric acid cycle: 22, 27
- Phenylalanine metabolism: 21, 24
- Pentose phosphate pathway: 21, 25
- Reactions with no subsystem: 21, 53
- Glyoxylate and dicarboxylate metabolism: 20, 27
- Pyruvate metabolism: 20, 35
- Glycine, serine, alanine, and threonine metabolism: 20, 55
- Ubiquinone and other terpenoid-quinone biosynthesis: 19, 13
- Histidine metabolism: 19, 44
- Peptide metabolism: 18, 7
- Tryptophan metabolism: 17, 26
- Terpenoid backbone biosynthesis: 16, 9
- Tyrosine metabolism: 15, 40
- Pyrimidine catabolism: 15, 10
- Propanoate metabolism: 14, 44
- Purine catabolism: 14, 9
- Vitamin B2 metabolism: 14, 14
- Pentose and glucuronate interconversions: 13, 21
- Butanoate metabolism: 12, 32
- Vitamin B12 metabolism: 12, 4
- Purine synthesis: 12, 12
- CoA synthesis: 11, 10
- Vitamin B6 metabolism: 11, 14
- Glutamate metabolism: 11, 13
- Lysine metabolism: 11, 21
- Pyrimidine synthesis: 11, 18
- Fatty acid oxidation: 10, 16
- Thiamine metabolism: 10, 15
- Alanine and aspartate metabolism: 10, 39
- Fructose and mannose metabolism: 10, 13
- Glutathione metabolism: 9, 19
- Aminosugar metabolism: 9, 15
- Biotin metabolism: 9, 17
- Nitrogen metabolism: 9, 15
- Heme synthesis: 9, 9
- Urea cycle: 8, 19
- Starch and sucrose metabolism: 8, 5
- beta-Alanine metabolism: 6, 12
- Sulfur metabolism: 6, 16
- Unassigned: 6, 12
- Benzoate degradation: 5, 7
- Ascorbate and aldarate metabolism: 5, 7
- Galactose metabolism: 5, 12
- Nucleotide salvage pathway: 4, 3
- Cholesterol metabolism: 4, 6
- Vitamin A metabolism: 3, 7
- Oxidative phosphorylation: 3, 14
- Miscellaneous: 3, 5
- Naphthalene degradation: 3, 1
- Inositol phosphate metabolism: 3, 2
- Others: 3, 5
- ROS detoxification: 3, 9
- Polycyclic aromatic hydrocarbon degradation: 2, 1
- Aminobenzoate degradation: 2, 3
- Methane metabolism: 2, 1
- Nucleotide sugar metabolism: 2, 4
- tRNA Charging: 2, 2
- Tetrahydrobiopterin metabolism: 2, 3
- Bile acid synthesis: 2, 6
- Selenoamino acid metabolism: 2, 5
- Phosphonate and phosphinate metabolism: 1, 1
- Squalene and cholesterol synthesis: 1, 1
- Biosynthesis of siderophore group nonribosomal peptides: 1, 4
- Taurine and hypotaurine metabolism: 1, 2
- Aminophosphonate metabolism: 1, 1
- Carbon fixation in photosynthetic organisms: 1, 1
- Steroid metabolism: 1, 1

Biomass reaction biomass489: 0.0030965 10-Formyltetrahydrofolate + 0.0030965 2-Demethylmenaquinone 8 + 0.0030965 5-Methyltetrahydrofolate + 0.0030965 acyl carrier protein + 0.025011 Peptidoglycan polymer (n subunits) + 0.0030965 Adenosylcobalamin + 0.42793 L-alanine + 0.0030965 S-Adenosyl-L-methionine + 0.2467 L-argininium(1+) + 0.20083 L-asparagine + 0.20083 L-aspartate(1-) + 40.1102 ATP + 0.0030965 calcium(2+) + 0.0030965 Chloride + 0.010648 cardiolipin (tetraoctadecanoyl, n-C18:0) + 0.010648 cardiolipin (14-methyl-hexadecanoyl, anteiso-C17) + 0.010648 cardiolipin (15-methyl-hexadecanoyl, iso-C17) + 0.0030965 Coenzyme A + 0.0030965 Co2+ + 0.025011 core oligosaccharide lipid A + 0.084104 CTP + 0.0030965 Cu2+ + 0.076146 L-cysteine + 0.010401 dATP + 0.021634 dCTP + 0.021634 dGTP + DNA replication + 0.010401 dTTP + 0.0030965 Flavin adenine dinucleotide oxidized + 0.0030965 Fe2+ + 0.0030965 Fe3+ + 0.21909 L-glutamine + 0.21909 L-glutamate(1-) + 0.50987 Glycine + 0.0030965 Reduced glutathione + 0.13541 GTP + 35.5403 Water + 0.079264 L-histidine + 0.2418 L-isoleucine + 0.0030965 potassium + 0.37539 L-leucine + 0.28544 L-lysinium(1+) + 0.1278 L-methionine + 0.0030965 magnesium + 0.0030965 Mn2+ + 0.0030965 Menaquinone 8 + 0.0030965 Nicotinamide adenine dinucleotide + 0.0030965 Nicotinamide adenine dinucleotide phosphate + 0.010648 phosphatidylethanolamine (dioctadecanoyl, n-C18:0) + 0.010648 Phosphatidylethanolamine (14-methyl-hexadecanoyl, anteiso-C17) + 0.010648 Phosphatidylethanolamine (15-methyl-hexadecanoyl, iso-C17) + 0.010648 Phosphatidylglycerol (dioctadecanoyl, n-C18:0) + 0.010648 Phosphatidylglycerol (14-methyl-hexadecanoyl, anteiso-C17) + 0.010648 Phosphatidylglycerol (15-methyl-hexadecanoyl, iso-C17) + 0.15452 L-phenylalanine + 0.0030965 Protoheme + 0.18435 L-proline + Protein biosynthesis + 0.0030965 Putrescine + 0.0030965 Pyridoxal 5-phosphate + 0.0030965 Ubiquinone-8 + 0.0030965 Riboflavin + RNA transcription + 0.17946 L-serine + 0.0030965 Siroheme + 0.0030965 sulfate + 0.0030965 Spermidine + 0.0030965 5,6,7,8-Tetrahydrofolate + 0.0030965 Thiamine diphosphate + 0.21107 L-threonine + 0.047202 L-tryptophan + 0.12068 L-tyrosine + 0.025011 Undecaprenyl diphosphate + 0.090832 UTP + 0.35223 L-valine + 0.0030965 Zinc => 0.025011 Peptidoglycan polymer (n-1 subunits) + 40 ADP + 0.0030965 apoprotein + Produced biomass + 0.0030965 Cobinamide + 0.0030965 5,6-Dimethylbenzimidazole + 40 proton + 39.9969 hydrogenphosphate + 0.48459 Diphosphate